Tyrosine metabolism in an organism or community that the file does not name
Subsystem of SRR9220358.asm1 (Gibbons-Lab/2021_microbiome_course_data), a genome-scale metabolic model of an organism or community that the file does not name. It holds 5 reactions and 3 genes.
The model file names no subsystems; reactions are grouped by the subsystem or pathway that their identifiers have in BiGG, VMH, KEGG or MetaCyc, so a group may be only a fragment of its pathway.

1. Homogentisateoxygen 1 2 oxidoreductase  decyclizing, EC 1.13.11.5
   Homogentisate + O2 → 4 Maleylacetoacetate + H+  (cytosol)

2. Maleylacetoacetate isomerase, EC 5.2.1.2
   4 Maleylacetoacetate → 4 Fumarylacetoacetate  (cytosol)
   Genes: k141_94_219

3. Fumarylacetoacetase, EC 3.7.1.2
   4 Fumarylacetoacetate + H2O → Acetoacetate + Fumarate + H+  (cytosol)

4. 2-hydroxyhepta-2,4-diene-1,7-dioate isomerase
   2-Hydroxyhepta-2-4-dienedioate ⇌ 2-Oxohept-3-ene-1,7-dioate  (cytosol)
   Genes: k141_76_354

5. 2-oxo-hept-3-ene-1,7-dioate hydratase, EC 4.2.1.-
   2-Oxohept-3-ene-1,7-dioate + H2O → 2,4-Dihydroxyhept-2-enedioate  (cytosol)
   Genes: k141_69_142

Genes: k141_76_354, k141_94_219, k141_69_142